Pyrimidine synthesis in Desulfovibrio desulfuricans subsp desulfuricans str ATCC 27774
Subsystem of AGORA2 Desulfovibrio desulfuricans subsp desulfuricans str ATCC 27774, a genome-scale metabolic model of Desulfovibrio desulfuricans subsp desulfuricans str ATCC 27774, version 2.01. It holds 7 reactions and 12 genes.

1. Carbamoyl-Phosphate Synthase (Glutamine-Hydrolysing), EC 6.3.5.5
   2 ATP + L-glutamine + Water + Bicarbonate => 2 ADP + Carbamoyl phosphate + L-glutamate + 2 proton + hydrogenphosphate  (cytosol)
   Genes: 525146.4.1292_1.peg or 525146.4.1293_4.peg

2. aspartate carbamoyltransferase, EC 2.1.3.2
   L-aspartate + Carbamoyl phosphate => N-Carbamoyl-L-aspartate + proton + hydrogenphosphate  (cytosol)
   Genes: 525146.4.2170_5.peg

3. Dihydroorotase, EC 3.5.2.3
   (S)-dihydroorotate + Water <=> N-Carbamoyl-L-aspartate + proton  (cytosol)
   Genes: 525146.4.2169_6.peg

4. CTP Synthase (Glutamine), EC 6.3.4.2
   ATP + L-glutamine + Water + UTP => ADP + CTP + L-glutamate + 2 proton + hydrogenphosphate  (cytosol)
   Genes: 525146.4.1154_19.peg

5. Orotidine-5-phosphate pyrophosphate phosphoribosyltransferase, EC 2.4.2.10
   Orotate + 5-Phospho-alpha-D-ribose 1-diphosphate => Orotidine 5-phosphate + Diphosphate  (cytosol)
   Genes: 525146.4.121_13.peg

6. Orotidine-5-Phosphate Decarboxylase, EC 4.1.1.23
   proton + Orotidine 5-phosphate => Carbon dioxide + UMP  (cytosol)
   Genes: 525146.4.1629_14.peg

7. yUMP synthetase, EC 4.2.1.70
   alpha-D-Ribose 5-phosphate + uracil <=> Water + Pseudouridine 5-phosphate  (cytosol)
   Genes: (DDES_RS00290 and (DDES_RS03675 or WP_041723892.1)) or unknown genes and WP_012624840.1 and unknown genes and DDES_RS08385)

Genes: 525146.4.2170_5.peg, 525146.4.1292_1.peg, 525146.4.1293_4.peg, 525146.4.1154_19.peg, 525146.4.2169_6.peg, 525146.4.1629_14.peg, 525146.4.121_13.peg, DDES_RS00290, DDES_RS03675, WP_041723892.1, WP_012624840.1, DDES_RS08385